Glycerolipid metabolism in Campylobacter hyointestinalis subsp. hyointestinalis LMG 9260
Subsystem of 1031746.3 (emmamglass/PATHGENN), a genome-scale metabolic model of Campylobacter hyointestinalis subsp. hyointestinalis LMG 9260. It holds 4 reactions and 7 genes.
The model file names no subsystems; reactions are grouped by the subsystem or pathway that their identifiers have in BiGG, VMH, KEGG or MetaCyc, so a group may be only a fragment of its pathway.
Identifiers like vhl:BME96_16500 are KEGG genes, often of other species, which seem to stand in for this genome's matching genes.

reaction | equation | compartment | EC | gene rule | PMID
Phosphatidylglycerol:Membrane-Derived-Oligosaccharide-D-Glucose Glycerophosphotransferase | Diglucosyl-diacylglycerol + Phosphatidylglycerol <-> Glycerophosphoglycoglycerolipid + 1,2-Diacyl-sn-glycerol | cytosol | 2.7.8.20 | vhl:BME96_16500 | -
ATP:1,2-diacylglycerol 3-phosphotransferase | 1,2-Diacyl-sn-glycerol + ATP <-> ADP + H+ + 1,2-diacyl-sn-glycerol 3-phosphate | cytosol | 2.7.1.107 | chyo:CHH_1705 or apr:Apre_0330 | -
Acyl-Coa:1-Acyl-Sn-Glycerol-3-Phosphate 2-O-Acyltransferase | 1,2-diacyl-sn-glycerol 3-phosphate + CoA + 2 H+ <-> 1-Acyl-sn-glycerol 3-phosphate + Acyl-CoA | cytosol | 2.3.1.51 | mpz:Marpi_1870 or chyo:CHH_1020 | -
acyl-CoA:sn-glycerol-3-phosphate 1-O-acyltransferase | Glycerol-3-phosphate + H+ + Acyl-CoA <-> CoA + 1-Acyl-sn-glycerol 3-phosphate | cytosol | 2.3.1.15 | chyo:CHH_0232 or chyo:CHH_0235 | -